Transport reactions in Homo sapiens (part 9 of 23)
Subsystem of blankName (saracardoso/Metabolic_Models), a genome-scale metabolic model of Homo sapiens. It holds 4034 reactions and 586 genes.

1247. MAR00400
   gamma-linolenate [extracellular] -> gamma-linolenate [cytosol]
   Genes: SLC27A6 or FABP3 or SLC27A1 or CD36 or SLC27A3 or FABP2 or FABP1 or FABP7 or FABP5 or SLC27A4 or FABP6 or FABP4 or FABP12 or FABP9
   Evidence: PMID 12883891, 12856180, 11023036, 1554704, 18021224, 4553030, 793184, 8725559, 8781017, 12739169
   MetaNetX MNXR101114

1248. Utilized Transport (MAR02471)
   L-carnitine [endoplasmic reticulum] + linoleate [cytosol] -> L-carnitine [cytosol] + linoleate [endoplasmic reticulum]
   Evidence: PMID 17466261
   MetaNetX MNXR106321 Closed in the default model.

1249. Utilized Transport (MAR02474)
   L-carnitine [cytosol] + linolenate [endoplasmic reticulum] -> L-carnitine [endoplasmic reticulum] + linolenate [cytosol]
   Evidence: PMID 17466261
   MetaNetX MNXR106323 Closed in the default model.

1250. Utilized Transport (MAR02476)
   L-carnitine [endoplasmic reticulum] + palmitolate [cytosol] <-> L-carnitine [cytosol] + palmitolate [endoplasmic reticulum]
   Evidence: PMID 17466261
   MetaNetX MNXR106324

1251. Utilized Transport (MAR02477)
   dihomo-gamma-linolenate [endoplasmic reticulum] + L-carnitine [cytosol] -> dihomo-gamma-linolenate [cytosol] + L-carnitine [endoplasmic reticulum]
   Evidence: PMID 17466261
   MetaNetX MNXR106325 Closed in the default model.

1252. MAR00407
   ATP [cytosol] + dihomo-gamma-linolenate [cytosol] + H2O [cytosol] -> ADP [cytosol] + dihomo-gamma-linolenate [extracellular] + H+ [cytosol] + Pi [cytosol]
   Genes: ABCA1
   Evidence: PMID 16858612
   MetaNetX MNXR105496 Closed in the default model.

1253. MAR00404
   dihomo-gamma-linolenate [extracellular] -> dihomo-gamma-linolenate [cytosol]
   Genes: SLC27A6 or FABP3 or SLC27A1 or CD36 or SLC27A3 or FABP2 or FABP1 or FABP7 or FABP5 or SLC27A4 or FABP6 or FABP4 or FABP12 or FABP9
   Evidence: PMID 12856180, 12883891, 11023036, 1554704, 18021224, 4553030, 793184, 8725559, 8781017, 12739169

1254. MAR00351
   ATP [cytosol] + H2O [cytosol] + linolenate [cytosol] -> ADP [cytosol] + H+ [cytosol] + linolenate [extracellular] + Pi [cytosol]
   Genes: ABCA1
   Evidence: PMID 16858612
   MetaNetX MNXR105493 Closed in the default model.

1255. MAR00348
   linolenate [extracellular] -> linolenate [cytosol]
   Genes: SLC27A6 or FABP3 or SLC27A1 or CD36 or SLC27A3 or FABP2 or FABP1 or FABP7 or FABP5 or SLC27A4 or FABP6 or FABP4 or FABP12 or FABP9
   Evidence: PMID 12883891, 12856180, 11023036, 1554704, 18021224, 4553030, 793184, 8725559, 8781017, 12739169
   MetaNetX MNXR101110

1256. Transport of Octadecenoyl Coeznyme A into the Enterocytes (MAR07155)
   2 oleate [cytosol] <-> 2 oleate [endoplasmic reticulum]
   Genes: FABP1
   Evidence: PMID 9555061, 18511927, 9054409, 9082452, 19019918
   MetaNetX MNXR102145

1257. Palmitate Er Export (MAR01435)
   palmitate [endoplasmic reticulum] -> palmitate [cytosol]
   MetaNetX MNXR99101 Closed in the default model.

1258. MAR00224
   ATP [cytosol] + H2O [cytosol] + palmitate [cytosol] -> ADP [cytosol] + H+ [cytosol] + palmitate [extracellular] + Pi [cytosol]
   Genes: ABCA1
   Evidence: PMID 16858612
   MetaNetX MNXR105487 Closed in the default model.

1259. MAR00216
   palmitate [extracellular] -> palmitate [cytosol]
   Genes: SLC27A6 or FABP3 or SLC27A1 or CD36 or SLC27A3 or FABP2 or FABP1 or FABP7 or FABP5 or SLC27A4 or FABP6 or FABP4 or FABP12 or FABP9
   Evidence: PMID 12883891, 12856180, 11023036, 1554704, 18021224, 4553030, 793184, 8725559, 8781017, 12739169
   MetaNetX MNXR99101 Closed in the default model.

1260. ATP-Binding Cassette (ABC) Tcdb:3.A.1.203.3 (MAR02425)
   ATP [cytosol] + H2O [cytosol] + palmitate [cytosol] -> ADP [cytosol] + H+ [cytosol] + palmitate [peroxisome] + Pi [cytosol]
   Genes: ABCD1
   Evidence: PMID 18619829
   MetaNetX MNXR105487 Closed in the default model.

1261. MAR09678
   palmitate [peroxisome] -> palmitate [cytosol] Closed in the default model.

1262. MAR08939, EC 6.2.1.-
   Na+ [extracellular] + palmitate [extracellular] -> Na+ [cytosol] + palmitate [cytosol]
   Genes: SLC27A6 or SLC27A1 or SLC27A3 or SLC27A4
   MetaNetX MNXR99452 Closed in the default model.

1263. Transport of Hexadecanoate (MAR07157)
   ATP [cytosol] + CoA [cytosol] + palmitate [extracellular] -> AMP [cytosol] + palmitoyl-CoA [cytosol] + PPi [cytosol]
   Genes: SLC27A4
   Evidence: PMID 10518211, 20086080, 12856180, 26635907
   MetaNetX MNXR102341 Closed in the default model.

1264. MAR03011
   ATP [cytosol] + H2O [cytosol] + palmitoyl-CoA [cytosol] -> ADP [cytosol] + H+ [cytosol] + palmitoyl-CoA [peroxisome] + Pi [cytosol]
   Genes: IDH3G or PDZD4 or ABCD1 or SLC6A8 or PNCK or DUSP9 or SSR4 or SRPK3 or BCAP31 or PLXNB3 or L1CAM
   Evidence: PMID 18619829 Closed in the default model.

1265. Fatty Acid Intracellular Transport (MAR01633)
   palmitoyl-CoA [cytosol] -> palmitoyl-CoA [peroxisome]
   MetaNetX MNXR103046 Closed in the default model.

1266. Transport of Palmitoyl Coenzyme A (MAR07190)
   2 palmitoyl-CoA [cytosol] <-> 2 palmitoyl-CoA [endoplasmic reticulum]
   Genes: FABP1
   Evidence: PMID 9555061, 18511927, 9054409, 9082452, 19019918
   MetaNetX MNXR103046

1267. MAR00225
   palmitolate [extracellular] -> palmitolate [cytosol]
   Genes: SLC27A6 or FABP3 or SLC27A1 or CD36 or SLC27A3 or FABP2 or FABP1 or FABP7 or FABP5 or SLC27A4 or FABP6 or FABP4 or FABP12 or FABP9
   Evidence: PMID 12856180, 12883891, 11023036, 1554704, 18021224, 4553030, 793184, 8725559, 8781017, 12739169
   MetaNetX MNXR99102 Closed in the default model.

1268. MAR00231
   ATP [cytosol] + H2O [cytosol] + palmitolate [cytosol] -> ADP [cytosol] + H+ [cytosol] + palmitolate [extracellular] + Pi [cytosol]
   Genes: ABCA1
   Evidence: PMID 16858612
   MetaNetX MNXR105495 Closed in the default model.

1269. Transport of L-Cysteate, Diffusion (MAR12112)
   L-cysteate [cytosol] -> L-cysteate [mitochondria]

1270. MAR06262
   prostaglandin B2 [cytosol] -> prostaglandin B2 [extracellular]
   Genes: SLC22A10
   Evidence: PMID 12883891, 12856180, 11023036, 1554704, 18021224, 4553030, 793184, 8725559, 8781017, 12739169
   MetaNetX MNXR106241 Closed in the default model.

1271. MAR06172
   glutathionyl-leukotriene C4 [cytosol] + HCO3- [cytosol] + prostaglandin B2 [extracellular] -> glutathionyl-leukotriene C4 [extracellular] + HCO3- [extracellular] + prostaglandin B2 [cytosol]
   Genes: SLCO1B1
   Evidence: PMID 14579113, 11076396
   MetaNetX MNXR106163 Closed in the default model.

1272. MAR06173
   HCO3- [cytosol] + prostaglandin B2 [extracellular] + S-glutathionyl-2-4-dinitrobenzene [cytosol] -> HCO3- [extracellular] + prostaglandin B2 [cytosol] + S-glutathionyl-2-4-dinitrobenzene [extracellular]
   Genes: SLCO1B1
   Evidence: PMID 14579113, 11076396
   MetaNetX MNXR106164 Closed in the default model.

1273. MAR06174
   HCO3- [cytosol] + prostaglandin B2 [extracellular] + S-glutathionyl-ethacrynic acid [cytosol] -> HCO3- [extracellular] + prostaglandin B2 [cytosol] + S-glutathionyl-ethacrynic acid [extracellular]
   Genes: SLCO1B1
   Evidence: PMID 14579113, 11076396
   MetaNetX MNXR106165 Closed in the default model.

1274. MAR06256
   leukotriene F4 [cytosol] -> leukotriene F4 [extracellular]
   Genes: SLC22A10
   Evidence: PMID 12883891, 12856180, 11023036, 1554704, 18021224, 4553030, 793184, 8725559, 8781017, 12739169 Closed in the default model.

1275. MAR06157
   glutathionyl-leukotriene C4 [cytosol] + HCO3- [cytosol] + leukotriene F4 [extracellular] -> glutathionyl-leukotriene C4 [extracellular] + HCO3- [extracellular] + leukotriene F4 [cytosol]
   Genes: SLCO1B1
   Evidence: PMID 14579113, 11076396
   MetaNetX MNXR106148 Closed in the default model.

1276. MAR06158
   HCO3- [cytosol] + leukotriene F4 [extracellular] + S-glutathionyl-2-4-dinitrobenzene [cytosol] -> HCO3- [extracellular] + leukotriene F4 [cytosol] + S-glutathionyl-2-4-dinitrobenzene [extracellular]
   Genes: SLCO1B1
   Evidence: PMID 14579113, 11076396
   MetaNetX MNXR106149 Closed in the default model.

1277. MAR06159
   HCO3- [cytosol] + leukotriene F4 [extracellular] + S-glutathionyl-ethacrynic acid [cytosol] -> HCO3- [extracellular] + leukotriene F4 [cytosol] + S-glutathionyl-ethacrynic acid [extracellular]
   Genes: SLCO1B1
   Evidence: PMID 14579113, 11076396
   MetaNetX MNXR106150 Closed in the default model.

1278. MAR06135
   dehydroepiandrosterone sulfate [extracellular] + HCO3- [cytosol] + S-glutathionyl-ethacrynic acid [cytosol] -> dehydroepiandrosterone sulfate [cytosol] + HCO3- [extracellular] + S-glutathionyl-ethacrynic acid [extracellular]
   Genes: SLCO1B1
   Evidence: PMID 14579113, 11076396
   MetaNetX MNXR106126 Closed in the default model.

1279. MAR06249
   dehydroepiandrosterone sulfate [extracellular] -> dehydroepiandrosterone sulfate [cytosol]
   Genes: ABCC11 or SLCO2B1
   Evidence: PMID 12883891, 12856180, 11023036, 1554704, 18021224, 4553030, 793184, 8725559, 8781017, 12739169
   MetaNetX MNXR97397 Closed in the default model.

1280. MAR08847
   dehydroepiandrosterone sulfate [extracellular] + HCO3- [cytosol] -> dehydroepiandrosterone sulfate [cytosol] + HCO3- [extracellular]
   Genes: SLCO1A2 or SLCO1B3 or SLCO1B1 or SLCO2B1
   MetaNetX MNXR97398 Closed in the default model.

1281. MAR06130
   estrone 3-sulfate [extracellular] + glutathionyl-leukotriene C4 [cytosol] + HCO3- [cytosol] -> estrone 3-sulfate [cytosol] + glutathionyl-leukotriene C4 [extracellular] + HCO3- [extracellular]
   Genes: SLCO1B1
   Evidence: PMID 14579113, 11076396
   MetaNetX MNXR106121 Closed in the default model.

1282. MAR06131
   estrone 3-sulfate [extracellular] + HCO3- [cytosol] + S-glutathionyl-2-4-dinitrobenzene [cytosol] -> estrone 3-sulfate [cytosol] + HCO3- [extracellular] + S-glutathionyl-2-4-dinitrobenzene [extracellular]
   Genes: SLCO1B1
   Evidence: PMID 14579113, 11076396
   MetaNetX MNXR106122 Closed in the default model.

1283. MAR06248
   estrone 3-sulfate [extracellular] -> estrone 3-sulfate [cytosol]
   Genes: SLCO2B1
   Evidence: PMID 12883891, 12856180, 11023036, 1554704, 18021224, 4553030, 793184, 8725559, 8781017, 12739169
   MetaNetX MNXR106234 Closed in the default model.

1284. MAR07946
   estrone 3-sulfate [extracellular] + 2 Na+ [extracellular] -> estrone 3-sulfate [cytosol] + 2 Na+ [cytosol]
   Genes: SLC10A1 or SLC10A2
   MetaNetX MNXR97964 Closed in the default model.

1285. Estrone-Sulphate Transport by ABCa8 (MAR09881)
   ATP [cytosol] + estrone 3-sulfate [extracellular] + H2O [cytosol] -> ADP [cytosol] + estrone 3-sulfate [cytosol] + H+ [cytosol] + Pi [cytosol]
   Genes: ABCA8
   Rhea 65957, 65956 Closed in the default model.

1286. Transport of Lithocholate, Active Transport (MAR10010), EC 6.3.2.11
   ATP [cytosol] + H2O [cytosol] + lithocholate [cytosol] -> ADP [cytosol] + H+ [cytosol] + lithocholate [extracellular] + Pi [cytosol]
   Genes: ABCB11 or ABCC3 or ABCC11
   Evidence: PMID 19498215 Closed in the default model.

1287. Transport of Lithocholate, Sodium Symport (MAR10011)
   lithocholate [cytosol] + Na+ [cytosol] -> lithocholate [extracellular] + Na+ [extracellular]
   Genes: SLC10A1
   Evidence: PMID 19498215 Closed in the default model.

1288. MAR05443
   ATP [cytosol] + glutathionyl-leukotriene C4 [cytosol] + H2O [cytosol] -> ADP [cytosol] + glutathionyl-leukotriene C4 [extracellular] + H+ [cytosol] + Pi [cytosol]
   Genes: ABCC5
   MetaNetX MNXR105501

1289. MAR06123
   arachidonate [extracellular] + glutathionyl-leukotriene C4 [cytosol] + HCO3- [cytosol] -> arachidonate [cytosol] + glutathionyl-leukotriene C4 [extracellular] + HCO3- [extracellular]
   Genes: SLCO1B1
   Evidence: PMID 14579113, 11076396
   MetaNetX MNXR106115 Closed in the default model.

1290. MAR00411
   arachidonate [cytosol] + ATP [cytosol] + H2O [cytosol] -> ADP [cytosol] + arachidonate [extracellular] + H+ [cytosol] + Pi [cytosol]
   Genes: ABCA1
   Evidence: PMID 16858612
   MetaNetX MNXR105486 Closed in the default model.

1291. MAR00408
   arachidonate [extracellular] -> arachidonate [cytosol]
   Genes: SLC27A6 or FABP3 or SLC27A1 or CD36 or SLC27A3 or FABP2 or FABP1 or FABP7 or FABP5 or SLC27A4 or FABP6 or FABP4 or FABP12 or FABP9
   Evidence: PMID 12883891, 12856180, 11023036, 1554704, 18021224, 4553030, 793184, 8725559, 8781017, 12739169
   MetaNetX MNXR95918

1292. MAR00984
   arachidonate [cytosol] -> arachidonate [nucleus] Closed in the default model.

1293. Intracellular Transport (MAR00078)
   arachidonate [cytosol] -> arachidonate [endoplasmic reticulum]
   MetaNetX MNXR95918 Closed in the default model.

1294. ATP-Binding Cassette (ABC) Tcdb:3.A.1.203.3 (MAR02424)
   arachidonate [cytosol] + ATP [cytosol] + H2O [cytosol] -> ADP [cytosol] + arachidonate [peroxisome] + H+ [cytosol] + Pi [cytosol]
   Genes: ABCD1
   Evidence: PMID 18619829
   MetaNetX MNXR105486

1295. MAR06124
   arachidonate [extracellular] + HCO3- [cytosol] + S-glutathionyl-2-4-dinitrobenzene [cytosol] -> arachidonate [cytosol] + HCO3- [extracellular] + S-glutathionyl-2-4-dinitrobenzene [extracellular]
   Genes: SLCO1B1
   Evidence: PMID 14579113, 11076396
   MetaNetX MNXR106116 Closed in the default model.

1296. MAR06125
   arachidonate [extracellular] + HCO3- [cytosol] + S-glutathionyl-ethacrynic acid [cytosol] -> arachidonate [cytosol] + HCO3- [extracellular] + S-glutathionyl-ethacrynic acid [extracellular]
   Genes: SLCO1B1
   Evidence: PMID 14579113, 11076396
   MetaNetX MNXR106117 Closed in the default model.

1297. MAR06218
   arachidonate [extracellular] + GSH [cytosol] + HCO3- [cytosol] -> arachidonate [cytosol] + GSH [extracellular] + HCO3- [extracellular]
   Genes: SLCO2A1
   Evidence: PMID 11076394, 11076396, 14579113
   MetaNetX MNXR106210 Closed in the default model.

1298. MAR08943, EC 6.2.1.-
   arachidonate [extracellular] + Na+ [extracellular] -> arachidonate [cytosol] + Na+ [cytosol]
   Genes: SLC27A6 or SLC27A1 or SLC27A3 or SLC27A4
   MetaNetX MNXR99456 Closed in the default model.

1299. Arachidonate (N-C18:1) Transport by FATP (MAR09870)
   arachidonate [extracellular] + ATP [cytosol] + CoA [cytosol] -> AMP [cytosol] + arachidonyl-CoA [cytosol] + PPi [cytosol]
   Genes: SLC27A1 or SLC27A4

1300. MAR03014
   arachidonyl-CoA [cytosol] + ATP [cytosol] + H2O [cytosol] -> ADP [cytosol] + arachidonyl-CoA [peroxisome] + H+ [cytosol] + Pi [cytosol]
   Genes: IDH3G or PDZD4 or ABCD1 or SLC6A8 or PNCK or DUSP9 or SSR4 or SRPK3 or BCAP31 or PLXNB3 or L1CAM
   Evidence: PMID 18619829
   MetaNetX MNXR106315 Closed in the default model.

1301. Fatty Acid Intracellular Transport (MAR00077), EC 2.3.1.21
   arachidonyl-CoA [cytosol] -> arachidonyl-CoA [peroxisome]
   MetaNetX MNXR95917 Closed in the default model.

1302. MAR06139
   glutathionyl-leukotriene C4 [cytosol] + HCO3- [cytosol] + LTD4 [extracellular] -> glutathionyl-leukotriene C4 [extracellular] + HCO3- [extracellular] + LTD4 [cytosol]
   Genes: SLCO1B1
   Evidence: PMID 14579113, 11076396
   MetaNetX MNXR106130 Closed in the default model.

1303. MAR06251
   LTD4 [cytosol] -> LTD4 [extracellular]
   Evidence: PMID 12883891, 12856180, 11023036, 1554704, 18021224, 4553030, 793184, 8725559, 8781017, 12739169 Closed in the default model.

1304. MAR06140
   HCO3- [cytosol] + LTD4 [extracellular] + S-glutathionyl-2-4-dinitrobenzene [cytosol] -> HCO3- [extracellular] + LTD4 [cytosol] + S-glutathionyl-2-4-dinitrobenzene [extracellular]
   Genes: SLCO1B1
   Evidence: PMID 14579113, 11076396
   MetaNetX MNXR106131 Closed in the default model.

1305. MAR08553
   LTD4 [cytosol] -> LTD4 [endoplasmic reticulum]
   MetaNetX MNXR101047 Closed in the default model.

1306. MAR06141
   HCO3- [cytosol] + LTD4 [extracellular] + S-glutathionyl-ethacrynic acid [cytosol] -> HCO3- [extracellular] + LTD4 [cytosol] + S-glutathionyl-ethacrynic acid [extracellular]
   Genes: SLCO1B1
   Evidence: PMID 14579113, 11076396
   MetaNetX MNXR106132 Closed in the default model.

1307. MAR06145
   glutathionyl-leukotriene C4 [cytosol] + HCO3- [cytosol] + thromboxane B2 [extracellular] -> glutathionyl-leukotriene C4 [extracellular] + HCO3- [extracellular] + thromboxane B2 [cytosol]
   Genes: SLCO1B1
   Evidence: PMID 14579113, 11076396
   MetaNetX MNXR106136 Closed in the default model.

1308. MAR06253
   thromboxane B2 [cytosol] -> thromboxane B2 [extracellular]
   Genes: SLC22A10
   Evidence: PMID 12883891, 12856180, 11023036, 1554704, 18021224, 4553030, 793184, 8725559, 8781017, 12739169
   Rhea 50995, 50992; MetaNetX MNXR106236 Closed in the default model.

1309. MAR06146
   HCO3- [cytosol] + S-glutathionyl-2-4-dinitrobenzene [cytosol] + thromboxane B2 [extracellular] -> HCO3- [extracellular] + S-glutathionyl-2-4-dinitrobenzene [extracellular] + thromboxane B2 [cytosol]
   Genes: SLCO1B1
   Evidence: PMID 14579113, 11076396
   MetaNetX MNXR106137 Closed in the default model.

1310. Transport of Thromboxane B2 (MAR01316)
   thromboxane B2 [cytosol] <-> thromboxane B2 [endoplasmic reticulum]
   Rhea 50995, 50992; MetaNetX MNXR106236

1311. Transport of Thromboxane B2 (MAR10407)
   ATP [cytosol] + H2O [cytosol] + thromboxane B2 [cytosol] -> ADP [cytosol] + H+ [cytosol] + Pi [cytosol] + thromboxane B2 [extracellular]
   Evidence: PMID 15070098
   MetaNetX MNXR163125 Closed in the default model.

1312. MAR06147
   HCO3- [cytosol] + S-glutathionyl-ethacrynic acid [cytosol] + thromboxane B2 [extracellular] -> HCO3- [extracellular] + S-glutathionyl-ethacrynic acid [extracellular] + thromboxane B2 [cytosol]
   Genes: SLCO1B1
   Evidence: PMID 14579113, 11076396
   MetaNetX MNXR106138 Closed in the default model.

1313. MAR06148
   glutathionyl-leukotriene C4 [cytosol] + HCO3- [cytosol] + leukotriene A4 [extracellular] -> glutathionyl-leukotriene C4 [extracellular] + HCO3- [extracellular] + leukotriene A4 [cytosol]
   Genes: SLCO1B1
   Evidence: PMID 14579113, 11076396
   MetaNetX MNXR106139 Closed in the default model.

1314. MAR06254
   leukotriene A4 [cytosol] -> leukotriene A4 [extracellular]
   Genes: SLC22A10
   Evidence: PMID 12883891, 12856180, 11023036, 1554704, 18021224, 4553030, 793184, 8725559, 8781017, 12739169 Closed in the default model.

1315. MAR06149
   HCO3- [cytosol] + leukotriene A4 [extracellular] + S-glutathionyl-2-4-dinitrobenzene [cytosol] -> HCO3- [extracellular] + leukotriene A4 [cytosol] + S-glutathionyl-2-4-dinitrobenzene [extracellular]
   Genes: SLCO1B1
   Evidence: PMID 14579113, 11076396
   MetaNetX MNXR106140 Closed in the default model.

1316. MAR01094
   leukotriene A4 [cytosol] <-> leukotriene A4 [nucleus]

1317. MAR08914
   leukotriene A4 [cytosol] -> leukotriene A4 [endoplasmic reticulum]
   MetaNetX MNXR101044 Closed in the default model.

1318. MAR06150
   HCO3- [cytosol] + leukotriene A4 [extracellular] + S-glutathionyl-ethacrynic acid [cytosol] -> HCO3- [extracellular] + leukotriene A4 [cytosol] + S-glutathionyl-ethacrynic acid [extracellular]
   Genes: SLCO1B1
   Evidence: PMID 14579113, 11076396
   MetaNetX MNXR106141 Closed in the default model.

1319. MAR06221
   GSH [cytosol] + HCO3- [cytosol] + leukotriene A4 [extracellular] -> GSH [extracellular] + HCO3- [extracellular] + leukotriene A4 [cytosol]
   Genes: SLCO2A1
   Evidence: PMID 11076394, 11076396, 14579113
   MetaNetX MNXR106213 Closed in the default model.

1320. MAR06151
   glutathionyl-leukotriene C4 [cytosol] + HCO3- [cytosol] + leukotriene B4 [extracellular] -> glutathionyl-leukotriene C4 [extracellular] + HCO3- [extracellular] + leukotriene B4 [cytosol]
   Genes: SLCO1B1
   Evidence: PMID 14579113, 11076396
   MetaNetX MNXR106142 Closed in the default model.

1321. MAR06255
   leukotriene B4 [cytosol] <-> leukotriene B4 [extracellular]
   Genes: SLC22A10
   Evidence: PMID 12883891, 12856180, 11023036, 1554704, 18021224, 4553030, 793184, 8725559, 8781017, 12739169

1322. MAR06152
   HCO3- [cytosol] + leukotriene B4 [extracellular] + S-glutathionyl-2-4-dinitrobenzene [cytosol] -> HCO3- [extracellular] + leukotriene B4 [cytosol] + S-glutathionyl-2-4-dinitrobenzene [extracellular]
   Genes: SLCO1B1
   Evidence: PMID 14579113, 11076396
   MetaNetX MNXR106143 Closed in the default model.

1323. MAR01104
   leukotriene B4 [cytosol] <-> leukotriene B4 [peroxisome]

1324. MAR08915
   leukotriene B4 [cytosol] <-> leukotriene B4 [endoplasmic reticulum]
   MetaNetX MNXR101045

1325. MAR06153
   HCO3- [cytosol] + leukotriene B4 [extracellular] + S-glutathionyl-ethacrynic acid [cytosol] -> HCO3- [extracellular] + leukotriene B4 [cytosol] + S-glutathionyl-ethacrynic acid [extracellular]
   Genes: SLCO1B1
   Evidence: PMID 14579113, 11076396
   MetaNetX MNXR106144 Closed in the default model.

1326. MAR06222
   GSH [cytosol] + HCO3- [cytosol] + leukotriene B4 [extracellular] -> GSH [extracellular] + HCO3- [extracellular] + leukotriene B4 [cytosol]
   Genes: SLCO2A1
   Evidence: PMID 11076394, 11076396, 14579113
   MetaNetX MNXR106214 Closed in the default model.

1327. MAR06163
   glutathionyl-leukotriene C4 [cytosol] + HCO3- [cytosol] + prostaglandin A1 [extracellular] -> glutathionyl-leukotriene C4 [extracellular] + HCO3- [extracellular] + prostaglandin A1 [cytosol]
   Genes: SLCO1B1
   Evidence: PMID 14579113, 11076396
   MetaNetX MNXR106154 Closed in the default model.

1328. MAR06259
   prostaglandin A1 [cytosol] <-> prostaglandin A1 [extracellular]
   Genes: SLC22A10
   Evidence: PMID 12883891, 12856180, 11023036, 1554704, 18021224, 4553030, 793184, 8725559, 8781017, 12739169
   MetaNetX MNXR106238

1329. MAR06164
   HCO3- [cytosol] + prostaglandin A1 [extracellular] + S-glutathionyl-2-4-dinitrobenzene [cytosol] -> HCO3- [extracellular] + prostaglandin A1 [cytosol] + S-glutathionyl-2-4-dinitrobenzene [extracellular]
   Genes: SLCO1B1
   Evidence: PMID 14579113, 11076396
   MetaNetX MNXR106155 Closed in the default model.

1330. MAR06165
   HCO3- [cytosol] + prostaglandin A1 [extracellular] + S-glutathionyl-ethacrynic acid [cytosol] -> HCO3- [extracellular] + prostaglandin A1 [cytosol] + S-glutathionyl-ethacrynic acid [extracellular]
   Genes: SLCO1B1
   Evidence: PMID 14579113, 11076396
   MetaNetX MNXR106156 Closed in the default model.

1331. MAR06224
   GSH [cytosol] + HCO3- [cytosol] + prostaglandin A1 [extracellular] -> GSH [extracellular] + HCO3- [extracellular] + prostaglandin A1 [cytosol]
   Genes: SLCO2A1
   Evidence: PMID 11076394, 11076396, 14579113
   MetaNetX MNXR106216 Closed in the default model.

1332. MAR06169
   glutathionyl-leukotriene C4 [cytosol] + HCO3- [cytosol] + prostaglandin B1 [extracellular] -> glutathionyl-leukotriene C4 [extracellular] + HCO3- [extracellular] + prostaglandin B1 [cytosol]
   Genes: SLCO1B1
   Evidence: PMID 14579113, 11076396
   MetaNetX MNXR106160 Closed in the default model.

1333. MAR06261
   prostaglandin B1 [cytosol] -> prostaglandin B1 [extracellular]
   Genes: SLC22A10
   Evidence: PMID 12883891, 12856180, 11023036, 1554704, 18021224, 4553030, 793184, 8725559, 8781017, 12739169
   MetaNetX MNXR106240 Closed in the default model.

1334. MAR06170
   HCO3- [cytosol] + prostaglandin B1 [extracellular] + S-glutathionyl-2-4-dinitrobenzene [cytosol] -> HCO3- [extracellular] + prostaglandin B1 [cytosol] + S-glutathionyl-2-4-dinitrobenzene [extracellular]
   Genes: SLCO1B1
   Evidence: PMID 14579113, 11076396
   MetaNetX MNXR106161 Closed in the default model.

1335. MAR06171
   HCO3- [cytosol] + prostaglandin B1 [extracellular] + S-glutathionyl-ethacrynic acid [cytosol] -> HCO3- [extracellular] + prostaglandin B1 [cytosol] + S-glutathionyl-ethacrynic acid [extracellular]
   Genes: SLCO1B1
   Evidence: PMID 14579113, 11076396
   MetaNetX MNXR106162 Closed in the default model.

1336. MAR06226
   GSH [cytosol] + HCO3- [cytosol] + prostaglandin B1 [extracellular] -> GSH [extracellular] + HCO3- [extracellular] + prostaglandin B1 [cytosol]
   Genes: SLCO2A1
   Evidence: PMID 11076394, 11076396, 14579113
   MetaNetX MNXR106218 Closed in the default model.

1337. MAR06175
   glutathionyl-leukotriene C4 [cytosol] + HCO3- [cytosol] + prostaglandin C1 [extracellular] -> glutathionyl-leukotriene C4 [extracellular] + HCO3- [extracellular] + prostaglandin C1 [cytosol]
   Genes: SLCO1B1
   Evidence: PMID 14579113, 11076396
   MetaNetX MNXR106166 Closed in the default model.

1338. MAR06263
   prostaglandin C1 [cytosol] -> prostaglandin C1 [extracellular]
   Genes: SLC22A10
   Evidence: PMID 12883891, 12856180, 11023036, 1554704, 18021224, 4553030, 793184, 8725559, 8781017, 12739169
   MetaNetX MNXR106242 Closed in the default model.

1339. MAR06176
   HCO3- [cytosol] + prostaglandin C1 [extracellular] + S-glutathionyl-2-4-dinitrobenzene [cytosol] -> HCO3- [extracellular] + prostaglandin C1 [cytosol] + S-glutathionyl-2-4-dinitrobenzene [extracellular]
   Genes: SLCO1B1
   Evidence: PMID 14579113, 11076396
   MetaNetX MNXR106167 Closed in the default model.

1340. MAR06177
   HCO3- [cytosol] + prostaglandin C1 [extracellular] + S-glutathionyl-ethacrynic acid [cytosol] -> HCO3- [extracellular] + prostaglandin C1 [cytosol] + S-glutathionyl-ethacrynic acid [extracellular]
   Genes: SLCO1B1
   Evidence: PMID 14579113, 11076396
   MetaNetX MNXR106168 Closed in the default model.

1341. MAR06228
   GSH [cytosol] + HCO3- [cytosol] + prostaglandin C1 [extracellular] -> GSH [extracellular] + HCO3- [extracellular] + prostaglandin C1 [cytosol]
   Genes: SLCO2A1
   Evidence: PMID 11076394, 11076396, 14579113
   MetaNetX MNXR106220 Closed in the default model.

1342. MAR06178
   glutathionyl-leukotriene C4 [cytosol] + HCO3- [cytosol] + prostaglandin C2 [extracellular] -> glutathionyl-leukotriene C4 [extracellular] + HCO3- [extracellular] + prostaglandin C2 [cytosol]
   Genes: SLCO1B1
   Evidence: PMID 14579113, 11076396
   MetaNetX MNXR106169 Closed in the default model.

1343. MAR06264
   prostaglandin C2 [cytosol] -> prostaglandin C2 [extracellular]
   Genes: SLC22A10
   Evidence: PMID 12883891, 12856180, 11023036, 1554704, 18021224, 4553030, 793184, 8725559, 8781017, 12739169
   MetaNetX MNXR106243 Closed in the default model.

1344. MAR06179
   HCO3- [cytosol] + prostaglandin C2 [extracellular] + S-glutathionyl-2-4-dinitrobenzene [cytosol] -> HCO3- [extracellular] + prostaglandin C2 [cytosol] + S-glutathionyl-2-4-dinitrobenzene [extracellular]
   Genes: SLCO1B1
   Evidence: PMID 14579113, 11076396
   MetaNetX MNXR106170 Closed in the default model.

1345. MAR06180
   HCO3- [cytosol] + prostaglandin C2 [extracellular] + S-glutathionyl-ethacrynic acid [cytosol] -> HCO3- [extracellular] + prostaglandin C2 [cytosol] + S-glutathionyl-ethacrynic acid [extracellular]
   Genes: SLCO1B1
   Evidence: PMID 14579113, 11076396
   MetaNetX MNXR106171 Closed in the default model.

1346. MAR06229
   GSH [cytosol] + HCO3- [cytosol] + prostaglandin C2 [extracellular] -> GSH [extracellular] + HCO3- [extracellular] + prostaglandin C2 [cytosol]
   Genes: SLCO2A1
   Evidence: PMID 11076394, 11076396, 14579113
   MetaNetX MNXR106221 Closed in the default model.

1347. MAR06181
   glutathionyl-leukotriene C4 [cytosol] + HCO3- [cytosol] + prostaglandin D1 [extracellular] -> glutathionyl-leukotriene C4 [extracellular] + HCO3- [extracellular] + prostaglandin D1 [cytosol]
   Genes: SLCO1B1
   Evidence: PMID 14579113, 11076396
   MetaNetX MNXR106172 Closed in the default model.

1348. MAR06265
   prostaglandin D1 [cytosol] -> prostaglandin D1 [extracellular]
   Genes: SLC22A10
   Evidence: PMID 12883891, 12856180, 11023036, 1554704, 18021224, 4553030, 793184, 8725559, 8781017, 12739169
   MetaNetX MNXR106244 Closed in the default model.

1349. MAR06182
   HCO3- [cytosol] + prostaglandin D1 [extracellular] + S-glutathionyl-2-4-dinitrobenzene [cytosol] -> HCO3- [extracellular] + prostaglandin D1 [cytosol] + S-glutathionyl-2-4-dinitrobenzene [extracellular]
   Genes: SLCO1B1
   Evidence: PMID 14579113, 11076396
   MetaNetX MNXR106173 Closed in the default model.

1350. MAR06183
   HCO3- [cytosol] + prostaglandin D1 [extracellular] + S-glutathionyl-ethacrynic acid [cytosol] -> HCO3- [extracellular] + prostaglandin D1 [cytosol] + S-glutathionyl-ethacrynic acid [extracellular]
   Genes: SLCO1B1
   Evidence: PMID 14579113, 11076396
   MetaNetX MNXR106174 Closed in the default model.

1351. MAR06230
   GSH [cytosol] + HCO3- [cytosol] + prostaglandin D1 [extracellular] -> GSH [extracellular] + HCO3- [extracellular] + prostaglandin D1 [cytosol]
   Genes: SLCO2A1
   Evidence: PMID 11076394, 11076396, 14579113
   MetaNetX MNXR106222 Closed in the default model.

1352. MAR06184
   glutathionyl-leukotriene C4 [cytosol] + HCO3- [cytosol] + prostaglandin D2 [extracellular] -> glutathionyl-leukotriene C4 [extracellular] + HCO3- [extracellular] + prostaglandin D2 [cytosol]
   Genes: SLCO1B1
   Evidence: PMID 14579113, 11076396
   MetaNetX MNXR106175 Closed in the default model.

1353. MAR01331
   prostaglandin D2 [cytosol] <-> prostaglandin D2 [endoplasmic reticulum]
   Rhea 50979, 50976

1354. MAR06187
   glutathionyl-leukotriene C4 [cytosol] + HCO3- [cytosol] + prostaglandin D3 [extracellular] -> glutathionyl-leukotriene C4 [extracellular] + HCO3- [extracellular] + prostaglandin D3 [cytosol]
   Genes: SLCO1B1
   Evidence: PMID 14579113, 11076396
   MetaNetX MNXR106178 Closed in the default model.

1355. MAR06267
   prostaglandin D3 [cytosol] -> prostaglandin D3 [extracellular]
   Genes: SLC22A10
   Evidence: PMID 12883891, 12856180, 11023036, 1554704, 18021224, 4553030, 793184, 8725559, 8781017, 12739169
   MetaNetX MNXR106246 Closed in the default model.

1356. MAR06188
   HCO3- [cytosol] + prostaglandin D3 [extracellular] + S-glutathionyl-2-4-dinitrobenzene [cytosol] -> HCO3- [extracellular] + prostaglandin D3 [cytosol] + S-glutathionyl-2-4-dinitrobenzene [extracellular]
   Genes: SLCO1B1
   Evidence: PMID 14579113, 11076396
   MetaNetX MNXR106179 Closed in the default model.

1357. MAR06189
   HCO3- [cytosol] + prostaglandin D3 [extracellular] + S-glutathionyl-ethacrynic acid [cytosol] -> HCO3- [extracellular] + prostaglandin D3 [cytosol] + S-glutathionyl-ethacrynic acid [extracellular]
   Genes: SLCO1B1
   Evidence: PMID 14579113, 11076396
   MetaNetX MNXR106180 Closed in the default model.

1358. MAR06232
   GSH [cytosol] + HCO3- [cytosol] + prostaglandin D3 [extracellular] -> GSH [extracellular] + HCO3- [extracellular] + prostaglandin D3 [cytosol]
   Genes: SLCO2A1
   Evidence: PMID 11076394, 11076396, 14579113
   MetaNetX MNXR106224 Closed in the default model.

1359. MAR06190
   glutathionyl-leukotriene C4 [cytosol] + HCO3- [cytosol] + prostaglandin E1 [extracellular] -> glutathionyl-leukotriene C4 [extracellular] + HCO3- [extracellular] + prostaglandin E1 [cytosol]
   Genes: SLCO1B1
   Evidence: PMID 14579113, 11076396
   MetaNetX MNXR106181 Closed in the default model.

1360. MAR08934
   ATP [cytosol] + H2O [cytosol] + prostaglandin E1 [cytosol] -> ADP [cytosol] + H+ [cytosol] + Pi [cytosol] + prostaglandin E1 [extracellular]
   Genes: ABCC4
   MetaNetX MNXR103200 Closed in the default model.

1361. MAR06191
   HCO3- [cytosol] + prostaglandin E1 [extracellular] + S-glutathionyl-2-4-dinitrobenzene [cytosol] -> HCO3- [extracellular] + prostaglandin E1 [cytosol] + S-glutathionyl-2-4-dinitrobenzene [extracellular]
   Genes: SLCO1B1
   Evidence: PMID 14579113, 11076396
   MetaNetX MNXR106182 Closed in the default model.

1362. MAR06192
   HCO3- [cytosol] + prostaglandin E1 [extracellular] + S-glutathionyl-ethacrynic acid [cytosol] -> HCO3- [extracellular] + prostaglandin E1 [cytosol] + S-glutathionyl-ethacrynic acid [extracellular]
   Genes: SLCO1B1
   Evidence: PMID 14579113, 11076396
   MetaNetX MNXR106183 Closed in the default model.

1363. MAR06233
   GSH [cytosol] + HCO3- [cytosol] + prostaglandin E1 [extracellular] -> GSH [extracellular] + HCO3- [extracellular] + prostaglandin E1 [cytosol]
   Genes: SLCO2A1
   Evidence: PMID 11076394, 11076396, 14579113
   MetaNetX MNXR106225 Closed in the default model.

1364. MAR06268
   prostaglandin E1 [extracellular] -> prostaglandin E1 [cytosol]
   Genes: SLCO2A1 or SLCO3A1
   Evidence: PMID 12883891, 12856180, 11023036, 1554704, 18021224, 4553030, 793184, 8725559, 8781017, 12739169
   Rhea 50981, 50980; MetaNetX MNXR106247

1365. MAR08933
   HCO3- [cytosol] + prostaglandin E1 [extracellular] -> HCO3- [extracellular] + prostaglandin E1 [cytosol]
   Genes: SLCO2A1
   MetaNetX MNXR103199 Closed in the default model.

1366. MAR06196
   glutathionyl-leukotriene C4 [cytosol] + HCO3- [cytosol] + prostaglandin F1alpha [extracellular] -> glutathionyl-leukotriene C4 [extracellular] + HCO3- [extracellular] + prostaglandin F1alpha [cytosol]
   Genes: SLCO1B1
   Evidence: PMID 14579113, 11076396
   MetaNetX MNXR106187 Closed in the default model.

1367. MAR06270
   prostaglandin F1alpha [cytosol] <-> prostaglandin F1alpha [extracellular]
   Genes: SLC22A10
   Evidence: PMID 12883891, 12856180, 11023036, 1554704, 18021224, 4553030, 793184, 8725559, 8781017, 12739169
   MetaNetX MNXR106249

1368. MAR06197
   HCO3- [cytosol] + prostaglandin F1alpha [extracellular] + S-glutathionyl-2-4-dinitrobenzene [cytosol] -> HCO3- [extracellular] + prostaglandin F1alpha [cytosol] + S-glutathionyl-2-4-dinitrobenzene [extracellular]
   Genes: SLCO1B1
   Evidence: PMID 14579113, 11076396
   MetaNetX MNXR106188 Closed in the default model.

1369. MAR06198
   HCO3- [cytosol] + prostaglandin F1alpha [extracellular] + S-glutathionyl-ethacrynic acid [cytosol] -> HCO3- [extracellular] + prostaglandin F1alpha [cytosol] + S-glutathionyl-ethacrynic acid [extracellular]
   Genes: SLCO1B1
   Evidence: PMID 14579113, 11076396
   MetaNetX MNXR106189 Closed in the default model.

1370. MAR06235
   GSH [cytosol] + HCO3- [cytosol] + prostaglandin F1alpha [extracellular] -> GSH [extracellular] + HCO3- [extracellular] + prostaglandin F1alpha [cytosol]
   Genes: SLCO2A1
   Evidence: PMID 11076394, 11076396, 14579113
   MetaNetX MNXR106227 Closed in the default model.

1371. MAR06202
   glutathionyl-leukotriene C4 [cytosol] + HCO3- [cytosol] + prostaglandin F2beta [extracellular] -> glutathionyl-leukotriene C4 [extracellular] + HCO3- [extracellular] + prostaglandin F2beta [cytosol]
   Genes: SLCO1B1
   Evidence: PMID 14579113, 11076396
   MetaNetX MNXR106193 Closed in the default model.

1372. MAR06271
   prostaglandin F2beta [cytosol] -> prostaglandin F2beta [extracellular]
   Genes: SLC22A10
   Evidence: PMID 12883891, 12856180, 11023036, 1554704, 18021224, 4553030, 793184, 8725559, 8781017, 12739169
   MetaNetX MNXR106250 Closed in the default model.

1373. MAR06203
   HCO3- [cytosol] + prostaglandin F2beta [extracellular] + S-glutathionyl-2-4-dinitrobenzene [cytosol] -> HCO3- [extracellular] + prostaglandin F2beta [cytosol] + S-glutathionyl-2-4-dinitrobenzene [extracellular]
   Genes: SLCO1B1
   Evidence: PMID 14579113, 11076396
   MetaNetX MNXR106194 Closed in the default model.

1374. MAR06204
   HCO3- [cytosol] + prostaglandin F2beta [extracellular] + S-glutathionyl-ethacrynic acid [cytosol] -> HCO3- [extracellular] + prostaglandin F2beta [cytosol] + S-glutathionyl-ethacrynic acid [extracellular]
   Genes: SLCO1B1
   Evidence: PMID 14579113, 11076396
   MetaNetX MNXR106195 Closed in the default model.

1375. MAR06237
   GSH [cytosol] + HCO3- [cytosol] + prostaglandin F2beta [extracellular] -> GSH [extracellular] + HCO3- [extracellular] + prostaglandin F2beta [cytosol]
   Genes: SLCO2A1
   Evidence: PMID 11076394, 11076396, 14579113
   MetaNetX MNXR106229 Closed in the default model.

1376. MAR06205
   glutathionyl-leukotriene C4 [cytosol] + HCO3- [cytosol] + prostaglandin G2 [extracellular] -> glutathionyl-leukotriene C4 [extracellular] + HCO3- [extracellular] + prostaglandin G2 [cytosol]
   Genes: SLCO1B1
   Evidence: PMID 14579113, 11076396
   MetaNetX MNXR106196 Closed in the default model.

1377. MAR06272
   prostaglandin G2 [cytosol] -> prostaglandin G2 [extracellular]
   Genes: SLC22A10
   Evidence: PMID 12883891, 12856180, 11023036, 1554704, 18021224, 4553030, 793184, 8725559, 8781017, 12739169
   MetaNetX MNXR106251 Closed in the default model.

1378. MAR06206
   HCO3- [cytosol] + prostaglandin G2 [extracellular] + S-glutathionyl-2-4-dinitrobenzene [cytosol] -> HCO3- [extracellular] + prostaglandin G2 [cytosol] + S-glutathionyl-2-4-dinitrobenzene [extracellular]
   Genes: SLCO1B1
   Evidence: PMID 14579113, 11076396
   MetaNetX MNXR106197 Closed in the default model.

1379. MAR01306
   prostaglandin G2 [cytosol] -> prostaglandin G2 [endoplasmic reticulum] Closed in the default model.

1380. MAR06207
   HCO3- [cytosol] + prostaglandin G2 [extracellular] + S-glutathionyl-ethacrynic acid [cytosol] -> HCO3- [extracellular] + prostaglandin G2 [cytosol] + S-glutathionyl-ethacrynic acid [extracellular]
   Genes: SLCO1B1
   Evidence: PMID 14579113, 11076396
   MetaNetX MNXR106198 Closed in the default model.

1381. MAR06238
   GSH [cytosol] + HCO3- [cytosol] + prostaglandin G2 [extracellular] -> GSH [extracellular] + HCO3- [extracellular] + prostaglandin G2 [cytosol]
   Genes: SLCO2A1
   Evidence: PMID 11076394, 11076396, 14579113
   MetaNetX MNXR106230 Closed in the default model.